Exchange and demand reactions in Limosilactobacillus reuteri
Subsystem of 1598.864 (emmamglass/ProbioticsAndWomensHealth), a genome-scale metabolic model of Limosilactobacillus reuteri. It holds 50 reactions.

Boundary reactions, extracellular, both ways: Co2+; Ca2+; Riboflavin; Thyminose; Thiamin; L-Proline; L-Valine; L-Cysteine; L-Phenylalanine; BIOT; Sulfate; Nicotinamide; Cl-; Deoxyuridine; Na+; Mg; Fe2+; Citrulline; Folate; K+; L-Alanine; L-Tyrosine; L-Histidine; L-Methionine; L-Tryptophan; PAN; Phosphate; Nitrate; Deoxycytidine; Pyridoxol; L-Leucine; Mn2+; Deoxyadenosine; Nitrite; Trithionate; H2O; H+; Ubiquinol-8; L-Arginine; L-Asparagine; L-Aspartate; L-Glutamine; L-Glutamate; Glycine; L-Isoleucine; L-Lysine; L-Serine; L-Threonine; D-Glucose.
Boundary reactions, cytosol, leaves the system: Biomass.